Cardiolipin Biosynthesis CL(a-13:0/i-15:0/i-15:0/i-24:0) (SMP0046401, PW047307)

Organism: Homo sapiens
Category: Disease

Reactions:
1. NADH + Dihydroxyacetone phosphate + Hydrogen Ion => NAD + Glycerol 3-phosphate; enzyme: Glycerol-3-phosphate dehydrogenase [NAD(+)], cytoplasmic (GPD1)
2. Anteisotridecanoyl-CoA + Glycerol 3-phosphate => Coenzyme A + LPA(a-13:0/0:0); enzyme: Glycerol-3-phosphate acyltransferase 1, mitochondrial (GPAM)
3. Isopentadecanoyl-CoA + LPA(a-13:0/0:0) => Coenzyme A + PA(a-13:0/i-15:0); enzyme: 1-acyl-sn-glycerol-3-phosphate acyltransferase epsilon (AGPAT5)
4. Cytidine triphosphate + PA(a-13:0/i-15:0) => CDP-DG(a-13:0/i-15:0) + Pyrophosphate; enzyme: Phosphatidate cytidylyltransferase 2 (CDS2); EC 2.7.7.41
5. CDP-DG(a-13:0/i-15:0) + Glycerol 3-phosphate => Cytidine monophosphate + PGP(a-13:0/i-15:0); enzyme: CDP-diacylglycerol--glycerol-3-phosphate 3-phosphatidyltransferase, mitochondrial (PGS1); EC 2.7.8.5
6. Water + PGP(a-13:0/i-15:0) => PG(a-13:0/i-15:0) + Phosphate; enzyme: Phosphatidylglycerophosphatase and protein-tyrosine phosphatase 1 (PTPMT1)
7. CDP-DG(i-15:0/i-24:0) + PG(a-13:0/i-15:0) => Cytidine monophosphate + CL(a-13:0/i-15:0/i-15:0/i-24:0); enzyme: Cardiolipin synthase (CRLS1)

Linked pathways:
Glycolysis via Dihydroxyacetone phosphate

Proteins:
Phosphatidate cytidylyltransferase 2 (CDS2, O95674); Cardiolipin synthase (CRLS1, Q9UJA2); CDP-diacylglycerol--glycerol-3-phosphate 3-phosphatidyltransferase, mitochondrial (PGS1, Q32NB8); Glycerol-3-phosphate acyltransferase 1, mitochondrial (GPAM, Q9HCL2); Glycerol-3-phosphate dehydrogenase [NAD(+)], cytoplasmic (GPD1, P21695); Phosphatidylglycerophosphatase and protein-tyrosine phosphatase 1 (PTPMT1, Q8WUK0); 1-acyl-sn-glycerol-3-phosphate acyltransferase epsilon (AGPAT5, Q9NUQ2)

Metabolites:
Anteisotridecanoyl-CoA; CDP-DG(a-13:0/i-15:0); CDP-DG(i-15:0/i-24:0); CL(a-13:0/i-15:0/i-15:0/i-24:0); Coenzyme A; Cytidine monophosphate; Cytidine triphosphate; Dihydroxyacetone phosphate; Glycerol 3-phosphate; Hydrogen Ion; Isopentadecanoyl-CoA; LPA(a-13:0/0:0); NAD; NADH; PA(a-13:0/i-15:0); PG(a-13:0/i-15:0); PGP(a-13:0/i-15:0); Phosphate; Pyrophosphate; Water

Description:
Cardiolipin (CL) is an important component of the inner mitochondrial membrane where it constitutes about 20% of the total lipid composition. It is essential for the optimal function of numerous enzymes that are involved in mitochondrial energy metabolism. (Wikipedia) Cardiolipin biosynthesis occurs mainly in the mitochondria, but there also exists an alternative synthesis route for CDP-diacylglycerol that takes place in the endoplasmic reticulum. This second route may supplement this pathway. All membrane-localized enzymes are coloured dark green in the image. First, dihydroxyacetone phosphate (or glycerone phosphate) from glycolysis is used by the cytosolic enzyme glycerol-3-phosphate dehydrogenase [NAD(+)] to synthesize sn-glycerol 3-phosphate. Second, the mitochondrial outer membrane enzyme glycerol-3-phosphate acyltransferase esterifies an acyl-group to the sn-1 position of sn-glycerol 3-phosphate to form 1-acyl-sn-glycerol 3-phosphate (lysophosphatidic acid or LPA). Third, the enzyme 1-acyl-sn-glycerol-3-phosphate acyltransferase converts LPA into phosphatidic acid (PA or 1,2-diacyl-sn-glycerol 3-phosphate) by esterifying an acyl-group to the sn-2 position of the glycerol backbone. PA is then transferred to the inner mitochondrial membrane to continue cardiolipin synthesis. Fourth, magnesium-dependent phosphatidate cytidylyltransferase catalyzes the conversion of PA into CDP-diacylglycerol. Fifth, CDP-diacylglycerol--glycerol-3-phosphate 3-phosphatidyltransferase synthesizes phosphatidylglycerophosphate (PGP). Sixth, phosphatidylglycerophosphatase and protein-tyrosine phosphatase dephosphorylates PGP to form phosphatidylglycerol (PG). Last, cardiolipin synthase catalyzes the synthesis of cardiolipin by transferring a phosphatidyl group from a second CDP-diacylglycerol to PG. It requires a divalent metal cation cofactor. Newly synthesized cardiolipins undergo remodeling, a process carried out by the enzyme tafazzin. A mutated tafazzin gene disrupts this post-synthetic remodeling and causes Barth syndrome (BTHS), an X-linked human disease (PMID: 16973164). BTHS patients seem to lack acyl specificity and consequently, many potential cardiolipin species can exist (PMID: 16226238).

References:
PMID 16678169, PMID 21173190, PMID 22409430, PMID 18238778, PMID 16460752, PMID 24549054, PMID 7772607, PMID 14702039, PMID 17974005